One subsystem of bin_169 (David-Lee86/min-com-choc), a genome-scale metabolic model of an organism or community that the file does not name: 4 reactions and 7 genes.

1. sn-Glycerol-3-phosphate:NAD+ 2-oxidoreductase
   glycerone phosphate + NAD(P)H + H+ -> sn-glycerol 3-phosphate + NAD(P)+  (cytosol)
   Genes: bin_169_contig6_71197_72216_+

2. Glycerol-3-phosphate O-acyltransferase
   an acyl-[acyl-carrier protein] + sn-glycerol 3-phosphate -> a 2-lysophosphatidate + a soluble [acyl-carrier protein]  (cytosol)
   Genes: (bin_169_contig59_11971_12195_+) or (bin_169_contig60_57883_60183_-) or (bin_169_contig14_8268_8957_-) or (bin_169_contig59_11156_11953_+)

3. 1-acylglycerol-3-phosphate O-acyltransferase
   an acyl-[acyl-carrier protein] + a 2-lysophosphatidate -> a phosphatidate + a soluble [acyl-carrier protein]  (cytosol)
   Genes: bin_169_contig3_10748_11485_-

4. CDP diglyceride pyrophosphorylase
   CTP + a phosphatidate + H+ -> a CDP-diacylglycerol + diphosphate  (cytosol)
   Genes: bin_169_contig46_29579_30436_-

Genes: bin_169_contig59_11971_12195_+, bin_169_contig60_57883_60183_-, bin_169_contig14_8268_8957_-, bin_169_contig59_11156_11953_+, bin_169_contig46_29579_30436_-, bin_169_contig3_10748_11485_-, bin_169_contig6_71197_72216_+

Subsystem: CDP-diacylglycerol biosynthesis II